Pathway: Terpenoid backbone biosynthesis - Bifidobacterium animalis subsp. animalis ATCC 25527
KEGG pathway bni00900
Organism: Bifidobacterium animalis subsp. animalis ATCC 25527 (Prokaryotes > Bacteria > Actinomycetota > Bifidobacterium)
Genes are placed on KEGG's reference pathway by orthology. The organism may not use every step.
Class: Metabolism > Metabolism of terpenoids and polyketides

Terpenoids, also known as isoprenoids, are a large class of natural products consisting of isoprene (C5) units. There are two biosynthetic pathways, the mevalonate pathway and the non-mevalonate pathway or the MEP/DOXP pathway, for the terpenoid building blocks: isopentenyl diphosphate (IPP) and dimethylallyl diphosphate (DMAPP). The action of prenyltransferases then generates higher-order building blocks: geranyl diphosphate (GPP), farsenyl diphosphate (FPP), and geranylgeranyl diphosphate (GGPP), which are the precursors of monoterpenoids (C10), sesquiterpenoids (C15), and diterpenoids (C20), respectively. Condensation of these building blocks gives rise to the precursors of sterols (C30) and carotenoids (C40). The MEP/DOXP pathway is absent in higher animals and fungi, but in green plants the MEP/DOXP and mevalonate pathways co-exist in separate cellular compartments. The MEP/DOXP pathway, operating in the plastids, is responsible for the formation of essential oil monoterpenes and linalyl acetate, some sesquiterpenes, diterpenes, and carotenoids and phytol. The mevalonate pathway, operating in the cytosol, gives rise to triterpenes, sterols, and most sesquiterpenes.

## C5 isoprenoid biosynthesis, non-mevalonate pathway (module M00096, partly present)
1) D-Glyceraldehyde 3-phosphate + Pyruvate <=> 1-Deoxy-D-xylulose 5-phosphate. Pyruvate + D-Glyceraldehyde 3-phosphate <=> 1-Deoxy-D-xylulose 5-phosphate + CO2 (R05636, EC 2.2.1.7). Catalysed by 1-deoxy-D-xylulose-5-phosphate synthase: BANAN_02985.
2) 1-Deoxy-D-xylulose 5-phosphate => 2-C-Methyl-D-erythritol 4-phosphate. 2-C-Methyl-D-erythritol 4-phosphate + NADP+ <=> 1-Deoxy-D-xylulose 5-phosphate + NADPH + H+ (R05688, EC 1.1.1.267). Catalysed by 1-deoxy-D-xylulose-5-phosphate reductoisomerase: BANAN_06120.
3) 2-C-Methyl-D-erythritol 4-phosphate => 4-(Cytidine 5'-diphospho)-2-C-methyl-D-erythritol. 2-C-Methyl-D-erythritol 4-phosphate + CTP <=> 4-(Cytidine 5'-diphospho)-2-C-methyl-D-erythritol + Diphosphate (R05633, EC 2.7.7.60). Catalysed by 2-C-methyl-D-erythritol 4-phosphate cytidylyltransferase: BANAN_01725.
4) 4-(Cytidine 5'-diphospho)-2-C-methyl-D-erythritol => 2-Phospho-4-(cytidine 5'-diphospho)-2-C-methyl-D-erythritol. 4-(Cytidine 5'-diphospho)-2-C-methyl-D-erythritol + ATP <=> 2-Phospho-4-(cytidine 5'-diphospho)-2-C-methyl-D-erythritol + ADP (R05634, EC 2.7.1.148). Catalysed by 4-diphosphocytidyl-2-C-methyl-D-erythritol kinase: BANAN_07770.
5) 2-Phospho-4-(cytidine 5'-diphospho)-2-C-methyl-D-erythritol => 2-C-Methyl-D-erythritol 2,4-cyclodiphosphate. 2-Phospho-4-(cytidine 5'-diphospho)-2-C-methyl-D-erythritol <=> 2-C-Methyl-D-erythritol 2,4-cyclodiphosphate + CMP (R05637, EC 4.6.1.12). Catalysed by 2-C-methyl-D-erythritol 2,4-cyclodiphosphate synthase: ispF (BANAN_04900).
6) 2-C-Methyl-D-erythritol 2,4-cyclodiphosphate => 1-Hydroxy-2-methyl-2-butenyl 4-diphosphate. 2-C-Methyl-D-erythritol 2,4-cyclodiphosphate + 2 Reduced ferredoxin <=> 1-Hydroxy-2-methyl-2-butenyl 4-diphosphate + H2O + 2 Oxidized ferredoxin (R08689, EC 1.17.7.1). Catalysed by (E)-4-hydroxy-3-methylbut-2-enyl-diphosphate synthase: ispG (BANAN_06115). Alternatively: 1-Hydroxy-2-methyl-2-butenyl 4-diphosphate + H2O + Oxidized flavodoxin <=> 2-C-Methyl-D-erythritol 2,4-cyclodiphosphate + Reduced flavodoxin (R10859, EC 1.17.7.3). Catalysed by (E)-4-hydroxy-3-methylbut-2-enyl-diphosphate synthase: ispG.
7) 1-Hydroxy-2-methyl-2-butenyl 4-diphosphate => Isopentenyl diphosphate. 1-Hydroxy-2-methyl-2-butenyl 4-diphosphate + 2 Reduced ferredoxin + 2 H+ <=> Isopentenyl diphosphate + 2 Oxidized ferredoxin + H2O (R05884, EC 1.17.7.4). Catalysed by 4-hydroxy-3-methylbut-2-en-1-yl diphosphate reductase: ispH (BANAN_05735).
8) Isopentenyl diphosphate <=> Dimethylallyl diphosphate. Reaction R01123. No gene is listed for this step.

## C10-C20 isoprenoid biosynthesis, bacteria (module M00364, partly present)
1) Dimethylallyl diphosphate + Isopentenyl diphosphate => Geranyl diphosphate. Dimethylallyl diphosphate + Isopentenyl diphosphate <=> Diphosphate + Geranyl diphosphate (R01658, EC 2.5.1.1). Catalysed by geranylgeranyl diphosphate synthase, type I: BANAN_05440.
2) Geranyl diphosphate + Isopentenyl diphosphate => trans,trans-Farnesyl diphosphate. Geranyl diphosphate + Isopentenyl diphosphate <=> Diphosphate + trans,trans-Farnesyl diphosphate (R02003, EC 2.5.1.10). Catalysed by geranylgeranyl diphosphate synthase, type I: BANAN_05440.
3) trans,trans-Farnesyl diphosphate + Isopentenyl diphosphate => Geranylgeranyl diphosphate. trans,trans-Farnesyl diphosphate + Isopentenyl diphosphate <=> Diphosphate + Geranylgeranyl diphosphate (R02061, EC 2.5.1.29). Catalysed by geranylgeranyl diphosphate synthase, type I: BANAN_05440.

## Further reactions
- 1-Hydroxy-2-methyl-2-butenyl 4-diphosphate => Dimethylallyl diphosphate. Dimethylallyl diphosphate + 2 Oxidized ferredoxin + H2O <=> 1-Hydroxy-2-methyl-2-butenyl 4-diphosphate + 2 Reduced ferredoxin + 2 H+ (R08210, EC 1.17.7.4). Catalysed by 4-hydroxy-3-methylbut-2-en-1-yl diphosphate reductase: ispH.
- trans,trans-Farnesyl diphosphate => di-trans,poly-cis-Undecaprenyl diphosphate. trans,trans-Farnesyl diphosphate + 8 Isopentenyl diphosphate <=> di-trans,poly-cis-Undecaprenyl diphosphate + 8 Diphosphate (R06447, EC 2.5.1.31). Catalysed by undecaprenyl diphosphate synthase: BANAN_06100.
